Purine metabolism in Lactobacillus iners DSM 13335
Subsystem of Lactobacillus iners DSM 13335 (Tjmoutinho/Lactobacillus), a genome-scale metabolic model of Lactobacillus iners DSM 13335. It holds 34 reactions and 27 genes.
The model file names no subsystems; reactions are grouped by the subsystem or pathway that their identifiers have in BiGG, VMH, KEGG or MetaCyc, so a group may be only a fragment of its pathway.

1. guanosine-3',5'-bis(diphosphate) 3'-diphosphohydrolase (rxn00242_c), EC 3.1.7.2
   H2O + Guanosine 3',5'-bis(diphosphate) → PPi + GDP  (cytosol)
   Genes: 525328_._13_._peg_._1090 or 525328_._13_._peg_._179

2. ATP:AMP phosphotransferase (rxn00097_c), EC 2.7.4.3
   ATP + AMP + H+ ⇌ 2 ADP  (cytosol)
   Genes: 525328_._13_._peg_._683

3. 2'-Deoxyguanosine 5'-triphosphate:oxydized-thioredoxin 2'-oxidoreductase (rxn05234_c), EC 1.17.4.2
   GTP + trdrd → H2O + dGTP + trdox  (cytosol)
   Genes: 525328_._13_._peg_._733

4. ATP:deoxyguanosine 5'-phosphotransferase (rxn01444_c), EC 2.7.1.113
   ATP + Deoxyguanosine ⇌ ADP + H+ + dGMP  (cytosol)
   Genes: ((525328_._13_._peg_._1050 or 525328_._13_._peg_._1051) and (525328_._13_._peg_._1050 or 525328_._13_._peg_._1051)) or (525328_._13_._peg_._1050 or 525328_._13_._peg_._1051)

5. ATP:(d)GMP phosphotransferase (rxn01509_c), EC 2.7.4.12, 2.7.4.8
   ATP + H+ + dGMP ⇌ ADP + dGDP  (cytosol)
   Genes: 525328_._13_._peg_._64 or 525328_._13_._peg_._64

6. Adenosine ribohydrolase (rxn00927_c), EC 3.2.2.1, 3.2.2.7, 3.2.2.8
   H2O + Adenosine ⇌ D-Ribose + Adenine  (cytosol)
   Genes: 525328_._13_._peg_._277 or 525328_._13_._peg_._798

7. Xanthosine ribohydrolase (rxn01545_c), EC 3.2.2.1, 3.2.2.8
   H2O + Xanthosine ⇌ D-Ribose + XAN  (cytosol)
   Genes: 525328_._13_._peg_._277

8. Inosine ribohydrolase (rxn01299_c), EC 3.2.2.1, 3.2.2.2, 3.2.2.8
   H2O + Inosine ⇌ D-Ribose + HYXN  (cytosol)
   Genes: 525328_._13_._peg_._277

9. Guanosine ribohydrolase (rxn01226_c), EC 3.2.2.1, 3.2.2.8
   H2O + Guanosine ⇌ D-Ribose + Guanine  (cytosol)
   Genes: 525328_._13_._peg_._277

10. GMP:diphosphate 5-phospho-alpha-D-ribosyltransferase (rxn00915_c), EC 2.4.2.22, 2.4.2.7, 2.4.2.8
   PRPP + Guanine → PPi + H+ + GMP  (cytosol)
   Genes: 525328_._13_._peg_._100

11. inosine-5'-phosphate:NADP+ oxidoreductase (aminating) (rxn00837_c), EC 1.6.6.8, 1.7.1.7
   NADPH + 2 H+ + GMP → NADP + NH3 + IMP  (cytosol)
   Genes: 525328_._13_._peg_._330

12. IMP:L-aspartate ligase (GDP-forming) (rxn00838_c), EC 6.3.4.4
   GTP + L-Aspartate + IMP → Phosphate + GDP + 2 H+ + Adenylosuccinate  (cytosol)
   Genes: 525328_._13_._peg_._331

13. N6-(1,2-dicarboxyethyl)AMP AMP-lyase (fumarate-forming) (rxn00800_c), EC 4.3.2.2
   Adenylosuccinate ⇌ AMP + Fumarate  (cytosol)
   Genes: 525328_._13_._peg_._332 or 525328_._13_._peg_._332

14. 1-(5'-Phosphoribosyl)-5-amino-4-(N-succinocarboxamide)-imidazole AMP-lyase (rxn03136_c), EC 4.3.2.2
   SAICAR ⇌ H+ + Fumarate + AICAR  (cytosol)
   Genes: 525328_._13_._peg_._332 or 525328_._13_._peg_._332

15. IMP:NAD+ oxidoreductase (rxn00834_c), EC 1.1.1.205
   H2O + NAD + IMP ⇌ NADH + H+ + XMP  (cytosol)
   Genes: 525328_._13_._peg_._492

16. ATP:GMP phosphotransferase (rxn00239_c), EC 2.7.4.8
   ATP + H+ + GMP ⇌ ADP + GDP  (cytosol)
   Genes: 525328_._13_._peg_._64 or 525328_._13_._peg_._64

17. Guanine aminohydrolase (rxn01225_c), EC 3.5.4.3
   H2O + H+ + Guanine → NH3 + XAN  (cytosol)
   Genes: 525328_._13_._peg_._375

18. XMP:pyrophosphate phosphoribosyltransferase (rxn01544_c), EC 2.4.2.22, 2.4.2.8
   PRPP + XAN → PPi + H+ + XMP  (cytosol)
   Genes: 525328_._13_._peg_._100 or 525328_._13_._peg_._643

19. rxn01543 (rxn01543_c), EC 3.5.2.-
   H2O + XAN ⇌ H+ + 5-Ureido-4-imidazole carboxylate  (cytosol)
   Genes: 525328_._13_._peg_._253

20. IMP:diphosphate phospho-D-ribosyltransferase (rxn00836_c), EC 2.4.2.8
   PRPP + HYXN → PPi + H+ + IMP  (cytosol)
   Genes: 525328_._13_._peg_._100

21. AMP:diphosphate phospho-D-ribosyltransferase (rxn00139_c), EC 2.4.2.7, 2.4.2.8
   PRPP + Adenine → PPi + AMP + H+  (cytosol)
   Genes: 525328_._13_._peg_._311

22. ADPribose ribophosphohydrolase (rxn00775_c), EC 3.6.1.-, 3.6.1.13, 3.6.1.21
   H2O + ADPribose → AMP + 2 H+ + ribose-5-phosphate  (cytosol)
   Genes: 525328_._13_._peg_._961

23. ATP:deoxyadenosine 5'-phosphotransferase (rxn01508_c), EC 2.7.1.76
   ATP + Deoxyadenosine ⇌ ADP + H+ + dAMP  (cytosol)
   Genes: (525328_._13_._peg_._1050 or 525328_._13_._peg_._1051) and (525328_._13_._peg_._1050 or 525328_._13_._peg_._1051)

24. ATP:dAMP phosphotransferase (rxn01127_c), EC 2.7.4.11, 2.7.4.3
   ATP + H+ + dAMP ⇌ ADP + dADP  (cytosol)
   Genes: 525328_._13_._peg_._683

25. urate-3-ribonucleoside:phosphate D-ribosyltransferase (rxn06205_c), EC 2.4.2.16
   Phosphate + Urate-3-ribonucleoside ⇌ Urate + Ribose 1-phosphate  (cytosol)
   Genes: 525328_._13_._peg_._764

26. 2'-Deoxyadenosine 5'-diphosphate:oxidized-thioredoxin 2'-oxidoreductase (rxn05231_c), EC 1.17.4.1
   ADP + trdrd → H2O + dADP + trdox  (cytosol)
   Genes: 525328_._13_._peg_._363 and 525328_._13_._peg_._364 and 525328_._13_._peg_._365

27. ATP:GTP 3'-diphosphotransferase (rxn00303_c), EC 2.7.6.5
   ATP + GTP ⇌ AMP + 2 H+ + Guanosine 5'-triphosphate,3'-diphosphate  (cytosol)
   Genes: 525328_._13_._peg_._179 or 525328_._13_._peg_._563

28. ATP diphosphate-lyase (cyclizing; 3',5'-cyclic-AMP-forming) (rxn00065_c), EC 4.6.1.1
   ATP → PPi + H+ + cAMP  (cytosol)
   Genes: 525328_._13_._peg_._564 or 525328_._13_._peg_._564

29. ATP:adenosine 5'-phosphotransferase (rxn00134_c), EC 2.7.1.20, 2.7.1.74
   ATP + Adenosine ⇌ ADP + AMP + H+  (cytosol)
   Genes: 525328_._13_._peg_._119

30. 2'-Deoxyguanosine 5'-diphosphate:oxidized-thioredoxin 2'-oxidoreductase (rxn05233_c), EC 1.17.4.1
   GDP + trdrd → H2O + dGDP + trdox  (cytosol)
   Genes: 525328_._13_._peg_._363 and 525328_._13_._peg_._364 and 525328_._13_._peg_._365

31. 5-Hydroxyisourate amidohydrolase (rxn04453_c), EC 3.5.2.17
   H2O + 5-Hydroxyisourate → H+ + 5-Hydroxy-2-oxo-4-ureido-2,5-dihydro-1H-imidazole-5-carboxylate  (cytosol)
   Genes: 525328_._13_._peg_._343

32. rxn04457 (rxn04457_c)
   5-Hydroxy-2-oxo-4-ureido-2,5-dihydro-1H-imidazole-5-carboxylate → CO2 + (R)-Allantoin  (cytosol)

33. 2'-Deoxyadenosine 5'-triphosphate:oxydized-thioredoxin 2'-oxidoreductase (rxn05232_c), EC 1.17.4.2
   ATP + trdrd → H2O + dATP + trdox  (cytosol)
   Genes: 525328_._13_._peg_._733

34. rxn02827 (rxn02827_c), EC 3.5.2.-
   Formiminoglycine ⇌ H2O + H+ + Imidazolone  (cytosol)
   Genes: 525328_._13_._peg_._253